A KEGG organism pathway
Organism: Acinetobacter baumannii MDR-ZJ06 (Prokaryotes > Bacteria > other Gammaproteobacteria > Acinetobacter)
Projected from a reference pathway through KEGG orthologs, so not all of it need apply to this organism.

## Reactions
- L-Tyrosine => L-Tyrosyl-tRNA(Tyr). ATP + L-Tyrosine + tRNA(Tyr) <=> AMP + Diphosphate + L-Tyrosyl-tRNA(Tyr) (R02918, EC 6.1.1.1). Catalysed by tyrosyl-tRNA synthetase: ABZJ_03854.
- L-Alanine => L-Alanyl-tRNA. ATP + L-Alanine + tRNA(Ala) <=> AMP + Diphosphate + L-Alanyl-tRNA (R03038, EC 6.1.1.7). Catalysed by alanyl-tRNA synthetase: ABZJ_01312.
- L-Arginine => L-Arginyl-tRNA(Arg). ATP + L-Arginine + tRNA(Arg) <=> AMP + Diphosphate + L-Arginyl-tRNA(Arg) (R03646, EC 6.1.1.19). Catalysed by arginyl-tRNA synthetase: ABZJ_00165.
- L-Asparaginyl-tRNA(Asn) => L-Aspartyl-tRNA(Asn). L-Asparaginyl-tRNA(Asn) + L-Glutamate + Orthophosphate + ADP <=> L-Aspartyl-tRNA(Asn) + L-Glutamine + ATP + H2O (R04212, EC 6.3.5.6). Catalysed by aspartyl-tRNA(Asn)/glutamyl-tRNA(Gln) amidotransferase subunit A: ABZJ_03217; aspartyl-tRNA(Asn)/glutamyl-tRNA(Gln) amidotransferase subunit B: gatB (ABZJ_03218); aspartyl-tRNA(Asn)/glutamyl-tRNA(Gln) amidotransferase subunit C: gatC (ABZJ_03216).
- L-Cysteine => L-Cysteinyl-tRNA(Cys). ATP + L-Cysteine + tRNA(Cys) <=> AMP + Diphosphate + L-Cysteinyl-tRNA(Cys) (R03650, EC 6.1.1.16). Catalysed by cysteinyl-tRNA synthetase: ABZJ_01384.
- L-Glutamine => Glutaminyl-tRNA. ATP + L-Glutamine + tRNA(Gln) <=> AMP + Diphosphate + Glutaminyl-tRNA (R03652, EC 6.1.1.18). Catalysed by glutaminyl-tRNA synthetase: ABZJ_02459.
- Glutaminyl-tRNA => L-Glutamyl-tRNA(Gln). Glutaminyl-tRNA + L-Glutamate + Orthophosphate + ADP <=> L-Glutamyl-tRNA(Gln) + L-Glutamine + ATP + H2O (R03905, EC 6.3.5.7). Catalysed by aspartyl-tRNA(Asn)/glutamyl-tRNA(Gln) amidotransferase subunit A: ABZJ_03217; aspartyl-tRNA(Asn)/glutamyl-tRNA(Gln) amidotransferase subunit B: gatB; aspartyl-tRNA(Asn)/glutamyl-tRNA(Gln) amidotransferase subunit C: gatC.
- Glycine => Glycyl-tRNA(Gly). ATP + Glycine + tRNA(Gly) <=> AMP + Diphosphate + Glycyl-tRNA(Gly) (R03654, EC 6.1.1.14). Catalysed by glycyl-tRNA synthetase alpha chain: glyQ (ABZJ_03502); glycyl-tRNA synthetase beta chain: ABZJ_03503.
- L-Histidine => L-Histidyl-tRNA(His). ATP + L-Histidine + tRNA(His) <=> AMP + Diphosphate + L-Histidyl-tRNA(His) (R03655, EC 6.1.1.21). Catalysed by histidyl-tRNA synthetase: ABZJ_00544.
- L-Isoleucine => L-Isoleucyl-tRNA(Ile). ATP + L-Isoleucine + tRNA(Ile) <=> AMP + Diphosphate + L-Isoleucyl-tRNA(Ile) (R03656, EC 6.1.1.5). Catalysed by isoleucyl-tRNA synthetase: ABZJ_00044.
- L-Leucine => L-Leucyl-tRNA. ATP + L-Leucine + tRNA(Leu) <=> AMP + Diphosphate + L-Leucyl-tRNA (R03657, EC 6.1.1.4). Catalysed by leucyl-tRNA synthetase: ABZJ_00580.
- L-Lysine => L-Lysyl-tRNA. ATP + L-Lysine + tRNA(Lys) <=> AMP + Diphosphate + L-Lysyl-tRNA (R03658, EC 6.1.1.6). Catalysed by lysyl-tRNA synthetase, class II: lysS (ABZJ_01102).
- L-Methionine => L-Methionyl-tRNA. ATP + L-Methionine + tRNA(Met) <=> AMP + Diphosphate + L-Methionyl-tRNA (R03659, EC 6.1.1.10). Catalysed by methionyl-tRNA synthetase: ABZJ_00779.
- L-Methionyl-tRNA + 10-Formyltetrahydrofolate <=> Tetrahydrofolate + N-Formylmethionyl-tRNA (R03940, EC 2.1.2.9). Catalysed by methionyl-tRNA formyltransferase: ABZJ_03846.
- L-Phenylalanine => L-Phenylalanyl-tRNA(Phe). ATP + L-Phenylalanine + tRNA(Phe) <=> AMP + Diphosphate + L-Phenylalanyl-tRNA(Phe) (R03660, EC 6.1.1.20). Catalysed by phenylalanyl-tRNA synthetase alpha chain: ABZJ_00639; phenylalanyl-tRNA synthetase beta chain: ABZJ_00640.
- L-Proline => L-Prolyl-tRNA(Pro). ATP + L-Proline + tRNA(Pro) <=> AMP + Diphosphate + L-Prolyl-tRNA(Pro) (R03661, EC 6.1.1.15). Catalysed by prolyl-tRNA synthetase: ABZJ_03250.
- L-Serine => L-Seryl-tRNA(Ser). ATP + L-Serine + tRNA(Ser) <=> AMP + Diphosphate + L-Seryl-tRNA(Ser) (R03662, EC 6.1.1.11). Catalysed by seryl-tRNA synthetase: ABZJ_03158.
- L-Threonine => L-Threonyl-tRNA(Thr). ATP + L-Threonine + tRNA(Thr) <=> AMP + Diphosphate + L-Threonyl-tRNA(Thr) (R03663, EC 6.1.1.3). Catalysed by threonyl-tRNA synthetase: thrS (ABZJ_00629).
- L-Tryptophan => L-Tryptophanyl-tRNA(Trp). ATP + L-Tryptophan + tRNA(Trp) <=> AMP + Diphosphate + L-Tryptophanyl-tRNA(Trp) (R03664, EC 6.1.1.2). Catalysed by tryptophanyl-tRNA synthetase: trpS (ABZJ_03129).
- L-Valine => L-Valyl-tRNA(Val). ATP + L-Valine + tRNA(Val) <=> AMP + Diphosphate + L-Valyl-tRNA(Val) (R03665, EC 6.1.1.9). Catalysed by valyl-tRNA synthetase: ABZJ_03175.
- L-Aspartate => L-Aspartyl-tRNA(Asp). tRNA(Asp) + L-Aspartate + ATP <=> L-Aspartyl-tRNA(Asp) + Diphosphate + AMP (R05577, EC 6.1.1.12). Catalysed by aspartyl-tRNA synthetase: aspS (ABZJ_03328).
- L-Glutamate => L-Glutamyl-tRNA(Glu). tRNA(Glu) + L-Glutamate + ATP <=> L-Glutamyl-tRNA(Glu) + Diphosphate + AMP (R05578, EC 6.1.1.17). Catalysed by glutamyl-tRNA synthetase: ABZJ_03592.
- L-Serine => L-Seryl-tRNA(Sec). ATP + L-Serine + tRNA(Sec) <=> AMP + Diphosphate + L-Seryl-tRNA(Sec) (R08218, EC 6.1.1.11). Catalysed by seryl-tRNA synthetase: ABZJ_03158.

## Other genes on the map
- ABZJ_04125: tRNA-Ala [K14218]
- ABZJ_04205: tRNA-Ala [K14218]
- ABZJ_04080: tRNA-Ala [K14218]
- ABZJ_04230: tRNA-Ala [K14218]
- ABZJ_04055: tRNA-Ala [K14218]
- ABZJ_04505: tRNA-Ala [K14218]
- ABZJ_04330: tRNA-Ala [K14218]
- ABZJ_04525: tRNA-Arg [K14219]
- ABZJ_05135: tRNA-Arg [K14219]
- ABZJ_04095: tRNA-Arg [K14219]
- ABZJ_04105: tRNA-Arg [K14219]
- ABZJ_04100: tRNA-Arg [K14219]
- ABZJ_03975: tRNA-Arg [K14219]
- ABZJ_03865: tRNA-Asn [K14220]
- ABZJ_03875: tRNA-Asn [K14220]
- ABZJ_03925: tRNA-Asn [K14220]
- ABZJ_03870: tRNA-Asn [K14220]
- ABZJ_03985: tRNA-Asp [K14221]
- ABZJ_03995: tRNA-Asp [K14221]
- ABZJ_04000: tRNA-Asp [K14221]
- ABZJ_03940: tRNA-Cys [K14222]
- ABZJ_04565: tRNA-Gln [K14223]
- ABZJ_04570: tRNA-Gln [K14223]
- ABZJ_04575: tRNA-Gln [K14223]
- ABZJ_04580: tRNA-Gln [K14223]
- ABZJ_04130: tRNA-Glu [K14224]
- ABZJ_04685: tRNA-Glu [K14224]
- ABZJ_04135: tRNA-Glu [K14224]
- ABZJ_04140: tRNA-Glu [K14224]
- ABZJ_04410: tRNA-Gly [K14225]
- ABZJ_04310: tRNA-Gly [K14225]
- ABZJ_04760: tRNA-Gly [K14225]
- ABZJ_04315: tRNA-Gly [K14225]
- ABZJ_04530: tRNA-His [K14226]
- ABZJ_04060: tRNA-Ile [K14227]
- ABZJ_04085: tRNA-Ile [K14227]
- ABZJ_04500: tRNA-Ile [K14227]
- ABZJ_04210: tRNA-Ile [K14227]
- ABZJ_04325: tRNA-Ile [K14227]
- ABZJ_04225: tRNA-Ile [K14227]
- ABZJ_05105: tRNA-Leu [K14228]
- ABZJ_05115: tRNA-Leu [K14228]
- ABZJ_03945: tRNA-Leu [K14228]
- ABZJ_03950: tRNA-Leu [K14228]
- ABZJ_04040: tRNA-Leu [K14228]
- ABZJ_04430: tRNA-Leu [K14228]
- ABZJ_04455: tRNA-Lys [K14229]
- ABZJ_04460: tRNA-Lys [K14229]
- ABZJ_04435: tRNA-Met [K14230]
- ABZJ_04440: tRNA-Met [K14230]
- ABZJ_04595: tRNA-Met [K14230]
- ABZJ_04600: tRNA-Met [K14230]
- ABZJ_04745: tRNA-Met [K14230]
- ABZJ_04820: tRNA-Met [K14230]
- ABZJ_04150: tRNA-Phe [K14231]
- ABZJ_04155: tRNA-Phe [K14231]
- ABZJ_04520: tRNA-Pro [K14232]
- ABZJ_04535: tRNA-Pro [K14232]
- ABZJ_04160: tRNA-Ser [K14233]
- ABZJ_04110: tRNA-Ser [K14233]
- ABZJ_03930: tRNA-Ser [K14233]
- ABZJ_04690: tRNA-Ser [K14233]
- ABZJ_04415: tRNA-Thr [K14234]
- ABZJ_04400: tRNA-Thr [K14234]
- ABZJ_04175: tRNA-Thr [K14234]
- ABZJ_05100: tRNA-Trp [K14235]
- ABZJ_05110: tRNA-Trp [K14235]
- ABZJ_04420: tRNA-Trp [K14235]
- ABZJ_04405: tRNA-Tyr [K14236]
- ABZJ_03980: tRNA-Val [K14237]
- ABZJ_04005: tRNA-Val [K14237]
- ABZJ_03990: tRNA-Val [K14237]
- ABZJ_03905: tRNA-Val [K14237]

The pathway described above: Aminoacyl-tRNA biosynthesis - Acinetobacter baumannii MDR-ZJ06
KEGG pathway abz00970
Class: Genetic Information Processing > Translation
